KBase model GCF_000067205.1: Phenylalanine, tyrosine and tryptophan biosynthesis
Organism: Bordetella petrii
19 reactions and 20 genes.
The model file names no subsystems; reactions are grouped by the subsystem or pathway that their identifiers have in BiGG, VMH, KEGG or MetaCyc, so a group may be only a fragment of its pathway.

1. ATP:shikimate 3-phosphotransferase, EC 2.7.1.71
   ATP + Shikimate <=> ADP + H+ + 3-phosphoshikimate  (cytosol)
   Genes: BPET_RS24845
   KEGG R02412

2. Phosphoenolpyruvate:3-phosphoshikimate 5-O-(1-carboxyvinyl)-transferase, EC 2.5.1.19
   Phosphoenolpyruvate + 3-phosphoshikimate <=> Phosphate + 5-O--1-Carboxyvinyl-3-phosphoshikimate  (cytosol)
   Genes: BPET_RS09595
   KEGG R03460

3. 5-O-(1-Carboxyvinyl)-3-phosphoshikimate phosphate-lyase (chorismate-forming), EC 4.2.3.5
   5-O--1-Carboxyvinyl-3-phosphoshikimate => Phosphate + Chorismate  (cytosol)
   Genes: BPET_RS15390
   KEGG R01714

4. Chorismate pyruvate-lyase (amino-accepting), EC 4.1.3.27
   L-Glutamine + Chorismate => Pyruvate + L-Glutamate + H+ + Anthranilate  (cytosol)
   Genes: BPET_RS01590 and BPET_RS01595
   KEGG R00986

5. N-(5-Phospho-D-ribosyl)anthranilate:pyrophosphate phosphoribosyl-transferase, EC 2.4.2.18
   Anthranilate + PRPP => PPi + H+ + N-5-phosphoribosyl-anthranilate  (cytosol)
   Genes: BPET_RS01585
   KEGG R01073

6. N-(5-Phospho-beta-D-ribosyl)anthranilate ketol-isomerase, EC 5.3.1.24
   N-5-phosphoribosyl-anthranilate <=> 1-(2-carboxyphenylamino)-1-deoxyribulose 5-phosphate  (cytosol)
   Genes: BPET_RS14405
   KEGG R03509

7. 1-(2-Carboxyphenylamino)-1-deoxy-D-ribulose-5-phosphate carboxy-lyase(cyclizing), EC 4.1.1.48
   H+ + 1-(2-carboxyphenylamino)-1-deoxyribulose 5-phosphate => H2O + CO2 + Indoleglycerol phosphate  (cytosol)
   Genes: BPET_RS01580
   KEGG R03508

8. (1S,2R)-1-C-(indol-3-yl)glycerol 3-phosphate D-glyceraldehyde-3-phosphate-lyase, EC 4.1.2.8, 4.2.1.20
   Indoleglycerol phosphate <=> Glyceraldehyde3-phosphate + indol  (cytosol)
   Genes: BPET_RS08835 and BPET_RS08840
   KEGG R02340

9. L-serine hydro-lyase (adding indole; L-tryptophan-forming), EC 4.2.1.122, 4.2.1.20
   L-Serine + indol => H2O + L-Tryptophan  (cytosol)
   Genes: BPET_RS08835 and BPET_RS08840
   KEGG R00674

10. Chorismate pyruvatemutase, EC 5.4.99.5
   Chorismate => Prephenate  (cytosol)
   Genes: BPET_RS02565
   KEGG R01715

11. Prephenate:NAD+ oxidoreductase(decarboxylating), EC 1.3.1.12
   NAD + Prephenate => NADH + CO2 + p-hydroxyphenylpyruvate  (cytosol)
   Genes: BPET_RS09590
   KEGG R01728

12. Prephenate:NADP+ oxidoreductase(decarboxylating), EC 1.3.1.13
   NADP + Prephenate => NADPH + CO2 + p-hydroxyphenylpyruvate  (cytosol)
   Genes: BPET_RS09590
   KEGG R01730

13. prephenate hydro-lyase (decarboxylating; phenylpyruvate-forming), EC 4.2.1.51, 4.2.1.91
   H+ + Prephenate => H2O + CO2 + Phenylpyruvate  (cytosol)
   Genes: BPET_RS09580
   KEGG R01373

14. L-arogenate:2-oxoglutarate aminotransferase, EC 2.6.1.57, 2.6.1.78
   Oxaloacetate + Pretyrosine <=> L-Aspartate + Prephenate  (cytosol)
   Genes: BPET_RS14085 or BPET_RS09585
   KEGG R01731

15. chorismate pyruvate-lyase (amino-accepting; anthranilate-forming), EC 4.1.3.27
   NH3 + Chorismate => H2O + Pyruvate + H+ + Anthranilate  (cytosol)
   Genes: BPET_RS01590 and BPET_RS01595
   KEGG R00985

16. Shikimate:NADP+ 3-oxidoreductase, EC 1.1.1.25, 1.1.1.282
   NADP + Shikimate <=> NADPH + H+ + 3-Dehydroshikimate  (cytosol)
   Genes: BPET_RS02845
   KEGG R02413

17. Phosphoenolpyruvate:D-erythrose-4-phosphate C-(1-carboxyvinyl)transferase (phosphate hydrolysing, 2-carboxy-2-oxoethyl-forming), EC 2.5.1.54, 4.1.2.15
   H2O + Phosphoenolpyruvate + D-Erythrose4-phosphate => Phosphate + DAHP  (cytosol)
   Genes: BPET_RS13865 and BPET_RS14825
   KEGG R01826

18. 2-Dehydro-3-deoxy-D-arabino-heptonate 7-phosphate phosphate-lyase (cyclyzing), EC 4.2.3.4
   DAHP => Phosphate + 5-Dehydroquinate  (cytosol)
   Genes: BPET_RS24840
   KEGG R03083

19. 3-Dehydroquinate hydro-lyase, EC 4.2.1.10
   5-Dehydroquinate => H2O + 3-Dehydroshikimate  (cytosol)
   Genes: BPET_RS02875
   KEGG R03084

Genes: BPET_RS08835, BPET_RS08840, BPET_RS24845, BPET_RS09590, BPET_RS24840, BPET_RS01590, BPET_RS01595, BPET_RS02565, BPET_RS02845, BPET_RS09580, BPET_RS15390, BPET_RS14085, BPET_RS09585, BPET_RS14405, BPET_RS01585, BPET_RS09595, BPET_RS02875, BPET_RS13865, BPET_RS14825, BPET_RS01580